Pathway: Fluorobenzoate degradation - Mycobacterium canettii CIPT 140010059
KEGG pathway mce00364
Organism: Mycobacterium canettii CIPT 140010059 (Prokaryotes > Bacteria > Actinomycetota > Mycobacterium)
The steps and any description are KEGG's general ones. This genome's genes are matched to them by orthology.
Only part of this genome's gene assignments is listed here.
Class: Metabolism > Xenobiotics biodegradation and metabolism

## Reactions
5-Fluoromuconolactone => 2-Maleylacetate. 5-Fluoromuconolactone + H2O <=> 2-Maleylacetate + Hydrofluoric acid (R08120, EC 3.1.1.45). Catalysed by carboxymethylenebutenolidase: MCAN_20771, MCAN_27931.
4-Fluoromuconolactone => 2-Maleylacetate. 4-Fluoromuconolactone + H2O <=> 2-Maleylacetate + Hydrofluoric acid (R08121, EC 3.1.1.45). Catalysed by carboxymethylenebutenolidase: MCAN_20771, MCAN_27931.
